bin_58_operams (gzampieri/coco_paper): Butanoate metabolism
Organism: an organism or community that the file does not name
3 reactions and 3 genes.
The model file names no subsystems; reactions are grouped by the subsystem or pathway that their identifiers have in BiGG, VMH, KEGG or MetaCyc, so a group may be only a fragment of its pathway.

- ATP + Butyrate (n-C4:0) -> ADP + Butanoyl phosphate in the cytosol. Butyrate kinase (EC 2.7.2.7), encoded by bin_58_operams__14_6 or bin_58_operams__14_9.
- Butanoyl-CoA + Phosphate <-> Coenzyme A + Butanoyl phosphate in the cytosol. Phosphate butyryltransferase (EC 2.3.1.19), encoded by bin_58_operams__14_7.
- CO2 + H2O <-> H+ + Bicarbonate in the cytosol. HCO3 equilibration reaction (EC 4.2.1.1), spontaneous (no gene).

Genes: bin_58_operams__14_6, bin_58_operams__14_9, bin_58_operams__14_7